One subsystem of KBase model GCF_000321415.2, a genome-scale metabolic model of Thioalkalivibrio nitratireducens DSM 14787: 10 reactions and 12 genes.
The model file names no subsystems; reactions are grouped by the subsystem or pathway that their identifiers have in BiGG, VMH, KEGG or MetaCyc, so a group may be only a fragment of its pathway.

- Phosphate + Oxaloacetate + H+ <-> H2O + CO2 + Phosphoenolpyruvate in the cytosol. phosphate:oxaloacetate carboxy-lyase (adding phosphate;phosphoenolpyruvate-forming) (EC 4.1.1.31), encoded by TVNIR_RS13300.
- 2 Cytochrome c3+ + L-Lactate <-> Pyruvate + 2 H+ + 2 Cytochrome c2+ in the cytosol. (S)-Lactate:ferricytochrome-c 2-oxidoreductase (EC 1.1.2.3), encoded by TVNIR_RS10535.
- 2 Cytochrome c3+ + D-Lactate <-> Pyruvate + 2 H+ + 2 Cytochrome c2+ in the cytosol. (R)-Lactate:ferricytochrome-c 2-oxidoreductase (EC 1.1.2.4), encoded by TVNIR_RS17865.
- H2O + ATP + Pyruvate -> Phosphate + AMP + Phosphoenolpyruvate + 3 H+ in the cytosol. ATP:pyruvate,water phosphotransferase (EC 2.7.9.2), encoded by TVNIR_RS05570 and TVNIR_RS17915 and TVNIR_RS17910 and TVNIR_RS16880.
- NAD + D-Lactate <-> NADH + Pyruvate + H+ in the cytosol. (R)-Lactate:NAD+ oxidoreductase (EC 1.1.1.28), encoded by TVNIR_RS17865.
- H2O + Acetylphosphate -> Phosphate + Acetate + H+ in the cytosol. Acetyl phosphate phosphohydrolase (EC 3.6.1.7), encoded by TVNIR_RS16040.
- H2O + (R)-S-Lactoylglutathione -> GSH + H+ + D-Lactate in the cytosol. (R)-S-Lactoylglutathione hydrolase (EC 3.1.2.6), encoded by TVNIR_RS06510.
- H2O + Acetyl-CoA + Glyoxalate -> CoA + H+ + L-Malate in the cytosol. acetyl-CoA:glyoxylate C-acetyltransferase (thioester-hydrolysing, carboxymethyl-forming) (EC 2.3.3.9, 4.1.3.2), encoded by TVNIR_RS10525.
- NAD + L-Malate -> NADH + CO2 + Pyruvate in the cytosol. (S)-malate:NAD+ oxidoreductase (decarboxylating) (EC 1.1.1.38, 1.1.1.39), encoded by TVNIR_RS15455.
- NADP + L-Malate -> NADPH + CO2 + Pyruvate in the cytosol. (S)-Malate:NADP+ oxidoreductase(oxaloacetate-decarboxylating) (EC 1.1.1.40), encoded by TVNIR_RS01065.

Subsystem: Pyruvate metabolism